# Fatty acid metabolism - Acinetobacter baumannii BJAB0868
KEGG pathway abaj01212
Organism: Acinetobacter baumannii BJAB0868 (Prokaryotes > Bacteria > other Gammaproteobacteria > Acinetobacter)
Projected from a reference pathway through KEGG orthologs, so not all of it need apply to this organism.
Only part of this genome's gene assignments is listed here.
Class: Pathway map

## Fatty acid biosynthesis, elongation (module M00083, complete in this genome)
Step 1: Acetyl-[acyl-carrier protein] + Malonyl-[acyl-carrier protein] => Acetoacetyl-[acp]. Acetyl-[acyl-carrier protein] + Malonyl-[acyl-carrier protein] <=> Acetoacetyl-[acp] + CO2 + Acyl-carrier protein (R04355, EC 2.3.1.179, 2.3.1.41). Catalysed by 3-oxoacyl-[acyl-carrier-protein] synthase I: BJAB0868_00127, BJAB0868_00580, BJAB0868_00873; 3-oxoacyl-[acyl-carrier-protein] synthase II: BJAB0868_00583.
Step 2: Acetoacetyl-[acp] => (3R)-3-Hydroxybutanoyl-[acyl-carrier protein]. (3R)-3-Hydroxybutanoyl-[acyl-carrier protein] + NADP+ <=> Acetoacetyl-[acp] + NADPH + H+ (R04533, EC 1.1.1.100). Catalysed by 3-oxoacyl-[acyl-carrier protein] reductase: BJAB0868_00582, BJAB0868_00835, BJAB0868_01563, BJAB0868_02083, BJAB0868_02109, BJAB0868_02293.
Step 3: (3R)-3-Hydroxybutanoyl-[acyl-carrier protein] => But-2-enoyl-[acyl-carrier protein]. (3R)-3-Hydroxybutanoyl-[acyl-carrier protein] <=> But-2-enoyl-[acyl-carrier protein] + H2O (R04428, EC 4.2.1.59). Catalysed by 3-hydroxyacyl-[acyl-carrier-protein] dehydratase: BJAB0868_02225.
Step 4: But-2-enoyl-[acyl-carrier protein] => Butyryl-[acp]. Butyryl-[acp] + NAD+ <=> But-2-enoyl-[acyl-carrier protein] + NADH + H+ (R04429, EC 1.3.1.9). Catalysed by enoyl-[acyl-carrier protein] reductase I: BJAB0868_00592. Alternatively: Butyryl-[acp] + NADP+ <=> But-2-enoyl-[acyl-carrier protein] + NADPH + H+ (R04430, EC 1.3.1.10). Catalysed by enoyl-[acyl-carrier protein] reductase I: BJAB0868_00592.
Step 5: Butyryl-[acp] + Malonyl-[acyl-carrier protein] => 3-Oxohexanoyl-[acp]. Butyryl-[acp] + Malonyl-[acyl-carrier protein] <=> 3-Oxohexanoyl-[acp] + CO2 + Acyl-carrier protein (R04952, EC 2.3.1.179, 2.3.1.41). Catalysed by 3-oxoacyl-[acyl-carrier-protein] synthase I: BJAB0868_00127, BJAB0868_00580, BJAB0868_00873; 3-oxoacyl-[acyl-carrier-protein] synthase II: BJAB0868_00583.
Step 6: 3-Oxohexanoyl-[acp] => (3R)-3-Hydroxyhexanoyl-[acyl-carrier protein]. (3R)-3-Hydroxyhexanoyl-[acyl-carrier protein] + NADP+ <=> 3-Oxohexanoyl-[acp] + NADPH + H+ (R04953, EC 1.1.1.100). Catalysed by 3-oxoacyl-[acyl-carrier protein] reductase: BJAB0868_00582, BJAB0868_00835, BJAB0868_01563, BJAB0868_02083, BJAB0868_02109, BJAB0868_02293.
Step 7: (3R)-3-Hydroxyhexanoyl-[acyl-carrier protein] => trans-Hex-2-enoyl-[acp]. (3R)-3-Hydroxyhexanoyl-[acyl-carrier protein] <=> trans-Hex-2-enoyl-[acp] + H2O (R04954, EC 4.2.1.59). Catalysed by 3-hydroxyacyl-[acyl-carrier-protein] dehydratase: BJAB0868_02225.
Step 8: trans-Hex-2-enoyl-[acp] => Hexanoyl-[acp]. Hexanoyl-[acp] + NAD+ <=> trans-Hex-2-enoyl-[acp] + NADH + H+ (R04955, EC 1.3.1.9). Catalysed by enoyl-[acyl-carrier protein] reductase I: BJAB0868_00592. Alternatively: Hexanoyl-[acp] + NADP+ <=> trans-Hex-2-enoyl-[acp] + NADPH + H+ (R04956, EC 1.3.1.10). Catalysed by enoyl-[acyl-carrier protein] reductase I: BJAB0868_00592.
Step 9: Hexanoyl-[acp] + Malonyl-[acyl-carrier protein] => 3-Oxooctanoyl-[acp]. Hexanoyl-[acp] + Malonyl-[acyl-carrier protein] <=> 3-Oxooctanoyl-[acp] + CO2 + Acyl-carrier protein (R04957, EC 2.3.1.179, 2.3.1.41). Catalysed by 3-oxoacyl-[acyl-carrier-protein] synthase I: BJAB0868_00127, BJAB0868_00580, BJAB0868_00873; 3-oxoacyl-[acyl-carrier-protein] synthase II: BJAB0868_00583.
Step 10: 3-Oxooctanoyl-[acp] => (3R)-3-Hydroxyoctanoyl-[acyl-carrier protein]. (3R)-3-Hydroxyoctanoyl-[acyl-carrier protein] + NADP+ <=> 3-Oxooctanoyl-[acp] + NADPH + H+ (R04536, EC 1.1.1.100). Catalysed by 3-oxoacyl-[acyl-carrier protein] reductase: BJAB0868_00582, BJAB0868_00835, BJAB0868_01563, BJAB0868_02083, BJAB0868_02109, BJAB0868_02293.
Step 11: (3R)-3-Hydroxyoctanoyl-[acyl-carrier protein] => trans-Oct-2-enoyl-[acp]. (3R)-3-Hydroxyoctanoyl-[acyl-carrier protein] <=> trans-Oct-2-enoyl-[acp] + H2O (R04537, EC 4.2.1.59). Catalysed by 3-hydroxyacyl-[acyl-carrier-protein] dehydratase: BJAB0868_02225.
Step 12: trans-Oct-2-enoyl-[acp] => Octanoyl-[acp]. Octanoyl-[acp] + NAD+ <=> trans-Oct-2-enoyl-[acp] + NADH + H+ (R04958, EC 1.3.1.9). Catalysed by enoyl-[acyl-carrier protein] reductase I: BJAB0868_00592. Alternatively: Octanoyl-[acp] + NADP+ <=> trans-Oct-2-enoyl-[acp] + NADPH + H+ (R04959, EC 1.3.1.10). Catalysed by enoyl-[acyl-carrier protein] reductase I: BJAB0868_00592.
Step 13: Octanoyl-[acp] + Malonyl-[acyl-carrier protein] => 3-Oxodecanoyl-[acp]. Octanoyl-[acp] + Malonyl-[acyl-carrier protein] <=> 3-Oxodecanoyl-[acp] + CO2 + Acyl-carrier protein (R04960, EC 2.3.1.179, 2.3.1.41). Catalysed by 3-oxoacyl-[acyl-carrier-protein] synthase I: BJAB0868_00127, BJAB0868_00580, BJAB0868_00873; 3-oxoacyl-[acyl-carrier-protein] synthase II: BJAB0868_00583.
Step 14: 3-Oxodecanoyl-[acp] => (3R)-3-Hydroxydecanoyl-[acyl-carrier protein]. (3R)-3-Hydroxydecanoyl-[acyl-carrier protein] + NADP+ <=> 3-Oxodecanoyl-[acp] + NADPH (R04534, EC 1.1.1.100). Catalysed by 3-oxoacyl-[acyl-carrier protein] reductase: BJAB0868_00582, BJAB0868_00835, BJAB0868_01563, BJAB0868_02083, BJAB0868_02109, BJAB0868_02293.
Step 15: (3R)-3-Hydroxydecanoyl-[acyl-carrier protein] => trans-Dec-2-enoyl-[acp]. (3R)-3-Hydroxydecanoyl-[acyl-carrier protein] <=> trans-Dec-2-enoyl-[acp] + H2O (R04535, EC 4.2.1.59). Catalysed by 3-hydroxyacyl-[acyl-carrier-protein] dehydratase: BJAB0868_02225.
Step 16: trans-Dec-2-enoyl-[acp] => Decanoyl-[acp]. Decanoyl-[acp] + NAD+ <=> trans-Dec-2-enoyl-[acp] + NADH + H+ (R04961, EC 1.3.1.9). Catalysed by enoyl-[acyl-carrier protein] reductase I: BJAB0868_00592. Alternatively: Decanoyl-[acp] + NADP+ <=> trans-Dec-2-enoyl-[acp] + NADPH + H+ (R04962, EC 1.3.1.10). Catalysed by enoyl-[acyl-carrier protein] reductase I: BJAB0868_00592.
Step 17: Decanoyl-[acp] + Malonyl-[acyl-carrier protein] => 3-Oxododecanoyl-[acp]. Decanoyl-[acp] + Malonyl-[acyl-carrier protein] <=> 3-Oxododecanoyl-[acp] + CO2 + Acyl-carrier protein (R04963, EC 2.3.1.179, 2.3.1.41). Catalysed by 3-oxoacyl-[acyl-carrier-protein] synthase I: BJAB0868_00127, BJAB0868_00580, BJAB0868_00873; 3-oxoacyl-[acyl-carrier-protein] synthase II: BJAB0868_00583.
Step 18: 3-Oxododecanoyl-[acp] => (3R)-3-Hydroxydodecanoyl-[acyl-carrier protein]. (3R)-3-Hydroxydodecanoyl-[acyl-carrier protein] + NADP+ <=> 3-Oxododecanoyl-[acp] + NADPH + H+ (R04964, EC 1.1.1.100). Catalysed by 3-oxoacyl-[acyl-carrier protein] reductase: BJAB0868_00582, BJAB0868_00835, BJAB0868_01563, BJAB0868_02083, BJAB0868_02109, BJAB0868_02293.
Step 19: (3R)-3-Hydroxydodecanoyl-[acyl-carrier protein] => trans-Dodec-2-enoyl-[acp]. (3R)-3-Hydroxydodecanoyl-[acyl-carrier protein] <=> trans-Dodec-2-enoyl-[acp] + H2O (R04965, EC 4.2.1.59). Catalysed by 3-hydroxyacyl-[acyl-carrier-protein] dehydratase: BJAB0868_02225.
Step 20: trans-Dodec-2-enoyl-[acp] => Dodecanoyl-[acyl-carrier protein]. Dodecanoyl-[acyl-carrier protein] + NAD+ <=> trans-Dodec-2-enoyl-[acp] + NADH + H+ (R04724, EC 1.3.1.9). Catalysed by enoyl-[acyl-carrier protein] reductase I: BJAB0868_00592. Alternatively: Dodecanoyl-[acyl-carrier protein] + NADP+ <=> trans-Dodec-2-enoyl-[acp] + NADPH + H+ (R04725, EC 1.3.1.10). Catalysed by enoyl-[acyl-carrier protein] reductase I: BJAB0868_00592.
Step 21: Dodecanoyl-[acyl-carrier protein] + Malonyl-[acyl-carrier protein] => 3-Oxotetradecanoyl-[acp]. Dodecanoyl-[acyl-carrier protein] + Malonyl-[acyl-carrier protein] <=> 3-Oxotetradecanoyl-[acp] + CO2 + Acyl-carrier protein (R04726, EC 2.3.1.179, 2.3.1.41). Catalysed by 3-oxoacyl-[acyl-carrier-protein] synthase I: BJAB0868_00127, BJAB0868_00580, BJAB0868_00873; 3-oxoacyl-[acyl-carrier-protein] synthase II: BJAB0868_00583.
Step 22: 3-Oxotetradecanoyl-[acp] => (3R)-3-Hydroxytetradecanoyl-[acyl-carrier protein]. (3R)-3-Hydroxytetradecanoyl-[acyl-carrier protein] + NADP+ <=> 3-Oxotetradecanoyl-[acp] + NADPH + H+ (R04566, EC 1.1.1.100). Catalysed by 3-oxoacyl-[acyl-carrier protein] reductase: BJAB0868_00582, BJAB0868_00835, BJAB0868_01563, BJAB0868_02083, BJAB0868_02109, BJAB0868_02293.
Step 23: (3R)-3-Hydroxytetradecanoyl-[acyl-carrier protein] => trans-Tetradec-2-enoyl-[acp]. (3R)-3-Hydroxytetradecanoyl-[acyl-carrier protein] <=> trans-Tetradec-2-enoyl-[acp] + H2O (R04568, EC 4.2.1.59). Catalysed by 3-hydroxyacyl-[acyl-carrier-protein] dehydratase: BJAB0868_02225.
Step 24: trans-Tetradec-2-enoyl-[acp] => Tetradecanoyl-[acp]. Tetradecanoyl-[acp] + NAD+ <=> trans-Tetradec-2-enoyl-[acp] + NADH + H+ (R04966, EC 1.3.1.9). Catalysed by enoyl-[acyl-carrier protein] reductase I: BJAB0868_00592. Alternatively: Tetradecanoyl-[acp] + NADP+ <=> trans-Tetradec-2-enoyl-[acp] + NADPH + H+ (R04967, EC 1.3.1.10). Catalysed by enoyl-[acyl-carrier protein] reductase I: BJAB0868_00592.
Step 25: Tetradecanoyl-[acp] + Malonyl-[acyl-carrier protein] => 3-Oxohexadecanoyl-[acp]. Tetradecanoyl-[acp] + Malonyl-[acyl-carrier protein] <=> 3-Oxohexadecanoyl-[acp] + CO2 + Acyl-carrier protein (R04968, EC 2.3.1.179, 2.3.1.41). Catalysed by 3-oxoacyl-[acyl-carrier-protein] synthase I: BJAB0868_00127, BJAB0868_00580, BJAB0868_00873; 3-oxoacyl-[acyl-carrier-protein] synthase II: BJAB0868_00583.
Step 26: 3-Oxohexadecanoyl-[acp] => (3R)-3-Hydroxypalmitoyl-[acyl-carrier protein]. (3R)-3-Hydroxypalmitoyl-[acyl-carrier protein] + NADP+ <=> 3-Oxohexadecanoyl-[acp] + NADPH + H+ (R04543, EC 1.1.1.100). Catalysed by 3-oxoacyl-[acyl-carrier protein] reductase: BJAB0868_00582, BJAB0868_00835, BJAB0868_01563, BJAB0868_02083, BJAB0868_02109, BJAB0868_02293.
Step 27: (3R)-3-Hydroxypalmitoyl-[acyl-carrier protein] => trans-Hexadec-2-enoyl-[acp]. (3R)-3-Hydroxypalmitoyl-[acyl-carrier protein] <=> trans-Hexadec-2-enoyl-[acp] + H2O (R04544, EC 4.2.1.59). Catalysed by 3-hydroxyacyl-[acyl-carrier-protein] dehydratase: BJAB0868_02225.
Step 28: trans-Hexadec-2-enoyl-[acp] => Hexadecanoyl-[acp]. Hexadecanoyl-[acp] + NAD+ <=> trans-Hexadec-2-enoyl-[acp] + NADH + H+ (R04969, EC 1.3.1.9). Catalysed by enoyl-[acyl-carrier protein] reductase I: BJAB0868_00592. Alternatively: Hexadecanoyl-[acp] + NADP+ <=> trans-Hexadec-2-enoyl-[acp] + NADPH + H+ (R04970, EC 1.3.1.10). Catalysed by enoyl-[acyl-carrier protein] reductase I: BJAB0868_00592.

## beta-Oxidation (module M00087, complete in this genome)
Step 1: Palmitoyl-CoA => trans-Hexadec-2-enoyl-CoA. Palmitoyl-CoA + FAD <=> trans-Hexadec-2-enoyl-CoA + FADH2 (R01279, EC 1.3.8.7, 1.3.8.8). Catalysed by acyl-CoA dehydrogenase: BJAB0868_01789, BJAB0868_02084, BJAB0868_02122, BJAB0868_03256; long-chain-acyl-CoA dehydrogenase: BJAB0868_02516, BJAB0868_03296.
Step 2: trans-Hexadec-2-enoyl-CoA <=> (S)-3-Hydroxyhexadecanoyl-CoA. (S)-3-Hydroxyhexadecanoyl-CoA <=> trans-Hexadec-2-enoyl-CoA + H2O (R04738, EC 4.2.1.17). Catalysed by enoyl-CoA hydratase: BJAB0868_00149, BJAB0868_01455, BJAB0868_01507; 3-hydroxyacyl-CoA dehydrogenase / enoyl-CoA hydratase / 3-hydroxybutyryl-CoA epimerase: BJAB0868_03148; 3-hydroxyacyl-CoA dehydrogenase / enoyl-CoA hydratase / 3-hydroxybutyryl-CoA epimerase / enoyl-CoA isomerase: BJAB0868_00369.
Step 3: (S)-3-Hydroxyhexadecanoyl-CoA <=> 3-Oxopalmitoyl-CoA. (S)-3-Hydroxyhexadecanoyl-CoA + NAD+ <=> 3-Oxopalmitoyl-CoA + NADH + H+ (R04737, EC 1.1.1.35). Catalysed by 3-hydroxyacyl-CoA dehydrogenase / enoyl-CoA hydratase / 3-hydroxybutyryl-CoA epimerase: BJAB0868_03148; 3-hydroxyacyl-CoA dehydrogenase / enoyl-CoA hydratase / 3-hydroxybutyryl-CoA epimerase / enoyl-CoA isomerase: BJAB0868_00369.
Step 4: 3-Oxopalmitoyl-CoA <=> Tetradecanoyl-CoA + Acetyl-CoA. Tetradecanoyl-CoA + Acetyl-CoA <=> CoA + 3-Oxopalmitoyl-CoA (R03991, EC 2.3.1.16). Catalysed by acetyl-CoA acyltransferase: BJAB0868_00368.
Step 5: Tetradecanoyl-CoA => trans-Tetradec-2-enoyl-CoA. Tetradecanoyl-CoA + FAD <=> trans-Tetradec-2-enoyl-CoA + FADH2 (R03990, EC 1.3.8.7, 1.3.8.8). Catalysed by acyl-CoA dehydrogenase: BJAB0868_01789, BJAB0868_02084, BJAB0868_02122, BJAB0868_03256; long-chain-acyl-CoA dehydrogenase: BJAB0868_02516, BJAB0868_03296.
Step 6: trans-Tetradec-2-enoyl-CoA <=> (S)-3-Hydroxytetradecanoyl-CoA. (S)-3-Hydroxytetradecanoyl-CoA <=> trans-Tetradec-2-enoyl-CoA + H2O (R04740, EC 4.2.1.17). Catalysed by enoyl-CoA hydratase: BJAB0868_00149, BJAB0868_01455, BJAB0868_01507; 3-hydroxyacyl-CoA dehydrogenase / enoyl-CoA hydratase / 3-hydroxybutyryl-CoA epimerase: BJAB0868_03148; 3-hydroxyacyl-CoA dehydrogenase / enoyl-CoA hydratase / 3-hydroxybutyryl-CoA epimerase / enoyl-CoA isomerase: BJAB0868_00369.
Step 7: (S)-3-Hydroxytetradecanoyl-CoA <=> 3-Oxotetradecanoyl-CoA. (S)-3-Hydroxytetradecanoyl-CoA + NAD+ <=> 3-Oxotetradecanoyl-CoA + NADH (R04739, EC 1.1.1.35). Catalysed by 3-hydroxyacyl-CoA dehydrogenase / enoyl-CoA hydratase / 3-hydroxybutyryl-CoA epimerase: BJAB0868_03148; 3-hydroxyacyl-CoA dehydrogenase / enoyl-CoA hydratase / 3-hydroxybutyryl-CoA epimerase / enoyl-CoA isomerase: BJAB0868_00369.
Step 8: 3-Oxotetradecanoyl-CoA <=> Lauroyl-CoA + Acetyl-CoA. Lauroyl-CoA + Acetyl-CoA <=> CoA + 3-Oxotetradecanoyl-CoA (R03858, EC 2.3.1.16). Catalysed by acetyl-CoA acyltransferase: BJAB0868_00368.
Step 9: Lauroyl-CoA => 2-trans-Dodecenoyl-CoA. Lauroyl-CoA + FAD <=> 2-trans-Dodecenoyl-CoA + FADH2 (R03857, EC 1.3.8.7, 1.3.8.8). Catalysed by acyl-CoA dehydrogenase: BJAB0868_01789, BJAB0868_02084, BJAB0868_02122, BJAB0868_03256; long-chain-acyl-CoA dehydrogenase: BJAB0868_02516, BJAB0868_03296.
Step 10: 2-trans-Dodecenoyl-CoA <=> (S)-3-Hydroxydodecanoyl-CoA. (S)-3-Hydroxydodecanoyl-CoA <=> 2-trans-Dodecenoyl-CoA + H2O (R04170, EC 4.2.1.17). Catalysed by enoyl-CoA hydratase: BJAB0868_00149, BJAB0868_01455, BJAB0868_01507; 3-hydroxyacyl-CoA dehydrogenase / enoyl-CoA hydratase / 3-hydroxybutyryl-CoA epimerase: BJAB0868_03148; 3-hydroxyacyl-CoA dehydrogenase / enoyl-CoA hydratase / 3-hydroxybutyryl-CoA epimerase / enoyl-CoA isomerase: BJAB0868_00369.
Step 11: (S)-3-Hydroxydodecanoyl-CoA <=> 3-Oxododecanoyl-CoA. (S)-3-Hydroxydodecanoyl-CoA + NAD+ <=> 3-Oxododecanoyl-CoA + NADH + H+ (R04741, EC 1.1.1.35). Catalysed by 3-hydroxyacyl-CoA dehydrogenase / enoyl-CoA hydratase / 3-hydroxybutyryl-CoA epimerase: BJAB0868_03148; 3-hydroxyacyl-CoA dehydrogenase / enoyl-CoA hydratase / 3-hydroxybutyryl-CoA epimerase / enoyl-CoA isomerase: BJAB0868_00369.
Step 12: 3-Oxododecanoyl-CoA <=> Decanoyl-CoA + Acetyl-CoA. Decanoyl-CoA + Acetyl-CoA <=> CoA + 3-Oxododecanoyl-CoA (R04742, EC 2.3.1.16). Catalysed by acetyl-CoA acyltransferase: BJAB0868_00368.
Step 13: Decanoyl-CoA => trans-Dec-2-enoyl-CoA. Decanoyl-CoA + FAD <=> trans-Dec-2-enoyl-CoA + FADH2 (R04754, EC 1.3.8.7, 1.3.8.8). Catalysed by acyl-CoA dehydrogenase: BJAB0868_01789, BJAB0868_02084, BJAB0868_02122, BJAB0868_03256; long-chain-acyl-CoA dehydrogenase: BJAB0868_02516, BJAB0868_03296.
Step 14: trans-Dec-2-enoyl-CoA <=> (S)-Hydroxydecanoyl-CoA. (S)-Hydroxydecanoyl-CoA <=> trans-Dec-2-enoyl-CoA + H2O (R04744, EC 4.2.1.17). Catalysed by enoyl-CoA hydratase: BJAB0868_00149, BJAB0868_01455, BJAB0868_01507; 3-hydroxyacyl-CoA dehydrogenase / enoyl-CoA hydratase / 3-hydroxybutyryl-CoA epimerase: BJAB0868_03148; 3-hydroxyacyl-CoA dehydrogenase / enoyl-CoA hydratase / 3-hydroxybutyryl-CoA epimerase / enoyl-CoA isomerase: BJAB0868_00369.
Step 15: (S)-Hydroxydecanoyl-CoA <=> 3-Oxodecanoyl-CoA. Reaction R04743.
Step 16: 3-Oxodecanoyl-CoA <=> Octanoyl-CoA + Acetyl-CoA. Octanoyl-CoA + Acetyl-CoA <=> CoA + 3-Oxodecanoyl-CoA (R03778, EC 2.3.1.16). Catalysed by acetyl-CoA acyltransferase: BJAB0868_00368.
Step 17: Octanoyl-CoA => trans-Oct-2-enoyl-CoA. Octanoyl-CoA + FAD <=> trans-Oct-2-enoyl-CoA + FADH2 (R03777, EC 1.3.8.7, 1.3.8.8). Catalysed by acyl-CoA dehydrogenase: BJAB0868_01789, BJAB0868_02084, BJAB0868_02122, BJAB0868_03256; long-chain-acyl-CoA dehydrogenase: BJAB0868_02516, BJAB0868_03296.
Step 18: trans-Oct-2-enoyl-CoA <=> (S)-3-Hydroxyoctanoyl-CoA. (S)-3-Hydroxyoctanoyl-CoA <=> trans-Oct-2-enoyl-CoA + H2O (R04746, EC 4.2.1.17). Catalysed by enoyl-CoA hydratase: BJAB0868_00149, BJAB0868_01455, BJAB0868_01507; 3-hydroxyacyl-CoA dehydrogenase / enoyl-CoA hydratase / 3-hydroxybutyryl-CoA epimerase: BJAB0868_03148; 3-hydroxyacyl-CoA dehydrogenase / enoyl-CoA hydratase / 3-hydroxybutyryl-CoA epimerase / enoyl-CoA isomerase: BJAB0868_00369.
Step 19: (S)-3-Hydroxyoctanoyl-CoA <=> 3-Oxooctanoyl-CoA. (S)-3-Hydroxyoctanoyl-CoA + NAD+ <=> 3-Oxooctanoyl-CoA + NADH + H+ (R04745, EC 1.1.1.35). Catalysed by 3-hydroxyacyl-CoA dehydrogenase / enoyl-CoA hydratase / 3-hydroxybutyryl-CoA epimerase: BJAB0868_03148; 3-hydroxyacyl-CoA dehydrogenase / enoyl-CoA hydratase / 3-hydroxybutyryl-CoA epimerase / enoyl-CoA isomerase: BJAB0868_00369.
Step 20: 3-Oxooctanoyl-CoA <=> Hexanoyl-CoA + Acetyl-CoA. Hexanoyl-CoA + Acetyl-CoA <=> CoA + 3-Oxooctanoyl-CoA (R04747, EC 2.3.1.16). Catalysed by acetyl-CoA acyltransferase: BJAB0868_00368.
Step 21: Hexanoyl-CoA => trans-Hex-2-enoyl-CoA. Hexanoyl-CoA + FAD <=> trans-Hex-2-enoyl-CoA + FADH2 (R04751, EC 1.3.8.1, 1.3.8.7, 1.3.8.8). Catalysed by butyryl-CoA dehydrogenase: BJAB0868_00148; acyl-CoA dehydrogenase: BJAB0868_01789, BJAB0868_02084, BJAB0868_02122, BJAB0868_03256; long-chain-acyl-CoA dehydrogenase: BJAB0868_02516, BJAB0868_03296.
Step 22: trans-Hex-2-enoyl-CoA <=> (S)-Hydroxyhexanoyl-CoA. (S)-Hydroxyhexanoyl-CoA <=> trans-Hex-2-enoyl-CoA + H2O (R04749, EC 4.2.1.17). Catalysed by enoyl-CoA hydratase: BJAB0868_00149, BJAB0868_01455, BJAB0868_01507; 3-hydroxyacyl-CoA dehydrogenase / enoyl-CoA hydratase / 3-hydroxybutyryl-CoA epimerase: BJAB0868_03148; 3-hydroxyacyl-CoA dehydrogenase / enoyl-CoA hydratase / 3-hydroxybutyryl-CoA epimerase / enoyl-CoA isomerase: BJAB0868_00369.
Step 23: (S)-Hydroxyhexanoyl-CoA <=> 3-Oxohexanoyl-CoA. (S)-Hydroxyhexanoyl-CoA + NAD+ <=> 3-Oxohexanoyl-CoA + NADH + H+ (R04748, EC 1.1.1.35). Catalysed by 3-hydroxyacyl-CoA dehydrogenase / enoyl-CoA hydratase / 3-hydroxybutyryl-CoA epimerase: BJAB0868_03148; 3-hydroxyacyl-CoA dehydrogenase / enoyl-CoA hydratase / 3-hydroxybutyryl-CoA epimerase / enoyl-CoA isomerase: BJAB0868_00369.
Step 24: 3-Oxohexanoyl-CoA <=> Butanoyl-CoA + Acetyl-CoA. Acetyl-CoA + Butanoyl-CoA <=> CoA + 3-Oxohexanoyl-CoA (R01177, EC 2.3.1.16, 2.3.1.9). Catalysed by acetyl-CoA C-acetyltransferase: BJAB0868_01890, BJAB0868_02294, BJAB0868_03137, BJAB0868_03147; acetyl-CoA acyltransferase: BJAB0868_00368.
Step 25: Butanoyl-CoA <=> Crotonoyl-CoA. Butanoyl-CoA + FAD <=> FADH2 + Crotonoyl-CoA (R01175, EC 1.3.8.1, 1.3.8.7). Catalysed by butyryl-CoA dehydrogenase: BJAB0868_00148; acyl-CoA dehydrogenase: BJAB0868_01789, BJAB0868_02084, BJAB0868_02122, BJAB0868_03256.
Step 26: Crotonoyl-CoA <=> (S)-3-Hydroxybutanoyl-CoA. (S)-3-Hydroxybutanoyl-CoA <=> Crotonoyl-CoA + H2O (R03026, EC 4.2.1.17). Catalysed by enoyl-CoA hydratase: BJAB0868_00149, BJAB0868_01455, BJAB0868_01507; 3-hydroxyacyl-CoA dehydrogenase / enoyl-CoA hydratase / 3-hydroxybutyryl-CoA epimerase: BJAB0868_03148; 3-hydroxyacyl-CoA dehydrogenase / enoyl-CoA hydratase / 3-hydroxybutyryl-CoA epimerase / enoyl-CoA isomerase: BJAB0868_00369.
Step 27: (S)-3-Hydroxybutanoyl-CoA <=> Acetoacetyl-CoA. (S)-3-Hydroxybutanoyl-CoA + NAD+ <=> Acetoacetyl-CoA + NADH + H+ (R01975, EC 1.1.1.35). Catalysed by 3-hydroxyacyl-CoA dehydrogenase / enoyl-CoA hydratase / 3-hydroxybutyryl-CoA epimerase: BJAB0868_03148; 3-hydroxyacyl-CoA dehydrogenase / enoyl-CoA hydratase / 3-hydroxybutyryl-CoA epimerase / enoyl-CoA isomerase: BJAB0868_00369.
Step 28: Acetoacetyl-CoA <=> Acetyl-CoA. 2 Acetyl-CoA <=> CoA + Acetoacetyl-CoA (R00238, EC 2.3.1.16, 2.3.1.9). Catalysed by acetyl-CoA C-acetyltransferase: BJAB0868_01890, BJAB0868_02294, BJAB0868_03137, BJAB0868_03147; acetyl-CoA acyltransferase: BJAB0868_00368.

## Fatty acid biosynthesis, initiation (module M00082, partly present)
Step 1: Acetyl-CoA => Malonyl-CoA. ATP + Acetyl-CoA + HCO3- <=> ADP + Orthophosphate + Malonyl-CoA (R00742, EC 6.4.1.2). Catalysed by acetyl-CoA carboxylase, biotin carboxylase subunit: BJAB0868_02272; acetyl-CoA carboxylase carboxyl transferase subunit alpha: BJAB0868_00665; acetyl-CoA carboxylase carboxyl transferase subunit beta: BJAB0868_03163; acetyl-CoA/propionyl-CoA/long-chain acyl-CoA carboxylase, biotin carboxylase, biotin carboxyl carrier protein: BJAB0868_01386.
Step 2: Malonyl-CoA => Malonyl-[acyl-carrier protein]. Malonyl-CoA + Acyl-carrier protein <=> CoA + Malonyl-[acyl-carrier protein] (R01626, EC 2.3.1.39). Catalysed by [acyl-carrier-protein] S-malonyltransferase: BJAB0868_00834.
Step 3: From the substrate of step 1: Acetyl-CoA => Acetyl-[acyl-carrier protein]. Reaction R01624.
Step 4: Acetyl-[acyl-carrier protein] + Malonyl-[acyl-carrier protein] => Acetoacetyl-[acp]. Reaction R04355 (BJAB0868_00127, BJAB0868_00580, BJAB0868_00873, BJAB0868_00583), as in step 1 of module M00083.

## Further reactions
  Hexadecanoic acid => Palmitoyl-CoA. ATP + Hexadecanoic acid + CoA <=> AMP + Palmitoyl-CoA + Diphosphate (R01280, EC 6.2.1.3). Catalysed by long-chain-fatty-acid---CoA ligase: BJAB0868_00236.
  Hexadecanoyl-[acp] => 3-Oxostearoyl-[acp]. Hexadecanoyl-[acp] + Malonyl-[acyl-carrier protein] <=> 3-Oxostearoyl-[acp] + Acyl-carrier protein + CO2 (R07762, EC 2.3.1.179, 2.3.1.41). Catalysed by 3-oxoacyl-[acyl-carrier-protein] synthase I: BJAB0868_00127, BJAB0868_00580, BJAB0868_00873; 3-oxoacyl-[acyl-carrier-protein] synthase II: BJAB0868_00583.
  3-Oxostearoyl-[acp] => (3R)-3-Hydroxyoctadecanoyl-[acyl-carrier protein]. 3-Oxostearoyl-[acp] + NADPH + H+ <=> (3R)-3-Hydroxyoctadecanoyl-[acyl-carrier protein] + NADP+ (R07763, EC 1.1.1.100). Catalysed by 3-oxoacyl-[acyl-carrier protein] reductase: BJAB0868_00582, BJAB0868_00835, BJAB0868_01563, BJAB0868_02083, BJAB0868_02109, BJAB0868_02293.
  (3R)-3-Hydroxyoctadecanoyl-[acyl-carrier protein] => (2E)-Octadecenoyl-[acp]. (3R)-3-Hydroxyoctadecanoyl-[acyl-carrier protein] <=> (2E)-Octadecenoyl-[acp] + H2O (R07764, EC 2.3.1.-, 4.2.1.-). Catalysed by 3-hydroxyacyl-[acyl-carrier-protein] dehydratase: BJAB0868_02225.
  (2E)-Octadecenoyl-[acp] => Octadecanoyl-[acyl-carrier protein]. (2E)-Octadecenoyl-[acp] + NADH + H+ <=> Octadecanoyl-[acyl-carrier protein] + NAD+ (R07765, EC 1.3.1.9). Catalysed by enoyl-[acyl-carrier protein] reductase I: BJAB0868_00592.
  Links Stearoyl-CoA and Oleoyl-CoA. Stearoyl-CoA + 2 Ferrocytochrome b5 + Oxygen + 2 H+ <=> Oleoyl-CoA + 2 Ferricytochrome b5 + 2 H2O (R02222, EC 1.14.19.1). Catalysed by stearoyl-CoA desaturase (Delta-9 desaturase): BJAB0868_03176.
  Links Stearoyl-CoA and Oleoyl-CoA. Stearoyl-CoA + NADPH + H+ + Oxygen <=> Oleoyl-CoA + NADP+ + 2 H2O (R12048, EC 1.14.19.-). Catalysed by NADPH-dependent stearoyl-CoA 9-desaturase: BJAB0868_02703; stearoyl-CoA 9-desaturase NADPH oxidoreductase: BJAB0868_02704.

## Modules complete in this genome
  beta-Oxidation, acyl-CoA synthesis (M00086)
  Fatty acid biosynthesis, elongation (M00083)
  beta-Oxidation (M00087)
